AGORA2 Escherichia coli P0305260 15: Pentose and glucuronate interconversions
Organism: Escherichia coli P0305260 15
16 reactions and 15 genes.

- D-ribulose 5-phosphate(2-) <-> D-Arabinose 5-phosphate in the cytosol. arabinose-5-phosphate isomerase (EC 5.3.1.13), encoded by ECP030526015_RS17305.
- D-Altronate -> 2-Dehydro-3-deoxy-D-gluconate + H2O in the cytosol. altronate hydrolase (EC 4.2.1.7), encoded by ECP030526015_RS16780.
- 2-Dehydro-3-deoxy-D-gluconate + ATP -> 2-Dehydro-3-deoxy-D-gluconate 6-phosphate + ADP + H+ in the cytosol. 2-dehydro-3-deoxygluconokinase (EC 2.7.1.178, 2.7.1.45), encoded by ECP030526015_RS08195.
- L-arabinose <-> L-Ribulose in the cytosol. L-arabinose isomerase (EC 5.3.1.4), encoded by ECP030526015_RS00255.
- D-glucuronate <-> D-Fructuronate in the cytosol. glucuronate isomerase (D-glucuronate) (EC 5.3.1.12), encoded by ECP030526015_RS16785.
- D-Mannonate + NAD+ <-> D-Fructuronate + H+ + NADH in the cytosol. Mannonate oxidoreductase (EC 1.1.1.57), encoded by ECP030526015_RS23335 or ECP030526015_RS08470.
- D-Galacturonate <-> D-Tagaturonate in the cytosol. glucuronate isomerase (D-galacturonate) (EC 5.3.1.12), encoded by ECP030526015_RS16785.
- D-Altronate + NAD+ <-> H+ + NADH + D-Tagaturonate in the cytosol. tagaturonate reductase (EC 1.1.1.58), encoded by ECP030526015_RS08350.
- 3-keto-L-gulonate-6-phosphate + H+ -> CO2 + L-Xylulose 5-phosphate in the cytosol. 3-keto-L-gulonate 6-phosphate decarboxylase (EC 4.1.1.85), encoded by ECP030526015_RS22740.
- L-Ribulose 5-phosphate <-> L-Xylulose 5-phosphate in the cytosol. L-ribulose-5-phosphate 3-epimerase (EC 5.1.3.22, 5.-.-.-), encoded by 1116088.3.3601_38.peg.
- D-Mannonate -> 2-Dehydro-3-deoxy-D-gluconate + H2O in the cytosol. D-mannonate hydrolyase (EC 4.2.1.8), encoded by ECP030526015_RS23330.
- L-Ribulose 5-phosphate <-> D-xylulose 5-phosphate(2-) in the cytosol. L-ribulose-phosphate 4-epimerase (EC 5.1.3.4), encoded by ECP030526015_RS00250.
- ATP + L-xylulose <-> ADP + H+ + L-Xylulose 1-phosphate in the cytosol. Rhamnulokinase (EC 2.7.1.5), encoded by ECP030526015_RS21225.
- aldehydo-D-xylose <-> D-xylulose in the cytosol. xylose isomerase (EC 5.3.1.5), encoded by ECP030526015_RS19275.
- 3-dehydro-L-gulonate + NADP+ <-> (4R,5S)-4,5,6-trihydroxy-2,3-dioxohexanoate + H+ + NADPH in the cytosol. 3-Dehydro-L-gulonate:NAD+ 2-oxidoreductase (EC 1.1.1.130), encoded by ECP030526015_RS19330.
- (4R,5S)-4,5,6-trihydroxy-2,3-dioxohexanoate + H+ + NADH -> 3-dehydro-L-gulonate + NAD+ in the cytosol. 2,3 dioxo-L-gulonate reductase (EC 1.1.1.-), encoded by ECP030526015_RS19330.

Genes: ECP030526015_RS19330, ECP030526015_RS17305, ECP030526015_RS16780, ECP030526015_RS00255, ECP030526015_RS08195, ECP030526015_RS16785, ECP030526015_RS22740, ECP030526015_RS23335, ECP030526015_RS08470, ECP030526015_RS23330, 1116088.3.3601_38.peg, ECP030526015_RS00250, ECP030526015_RS21225, ECP030526015_RS08350, ECP030526015_RS19275